A KEGG organism pathway
Organism: Merops nubicus (carmine bee-eater) (Eukaryotes > Animals > Birds > other Telluraves) (part 5 of 10)
The steps and any description are KEGG's general ones. This genome's genes are matched to them by orthology.

Reaction sequence 80 (genes listed for only part of it)
2) 1D-myo-Inositol 1,3,4-trisphosphate <=> D-myo-Inositol 3,4-bisphosphate. Reaction R03427. No gene is listed for this step.
3) D-myo-Inositol 3,4-bisphosphate <=> 1D-myo-Inositol 3-phosphate. D-myo-Inositol 3,4-bisphosphate + H2O <=> 1D-myo-Inositol 3-phosphate + Orthophosphate (R04372, EC 3.1.3.66). Catalysed by inositol polyphosphate-4-phosphatase: INPP4A (103775983).
4) 1D-myo-Inositol 3-phosphate <=> myo-Inositol. 1D-myo-Inositol 3-phosphate + H2O <=> myo-Inositol + Orthophosphate (R01187, EC 3.1.3.25). Catalysed by myo-inositol-1(or 4)-monophosphatase: IMPA2 (103771853), IMPA1 (103778976).

Reaction sequence 81 (genes listed for only part of it)
1) [Protein]-L-serine <=> (Xyl)1 (Ser)1. UDP-D-xylose + [Protein]-L-serine <=> UDP + G00154 (R05925, EC 2.4.2.26). Catalysed by protein xylosyltransferase: XYLT2 (103782277).
2) (Xyl)1 (Ser)1 <=> (Gal)1 (Xyl)1 (Ser)1. UDP-D-galactose + G00154 <=> UDP + G00155 (R05926, EC 2.4.1.133). Catalysed by xylosylprotein 4-beta-galactosyltransferase: B4GALT7 (103774522).
3) (Gal)1 (Xyl)1 (Ser)1 <=> (Gal)2 (Xyl)1 (Ser)1. UDP-D-galactose + G00155 <=> UDP + G00156 (R05927, EC 2.4.1.134). Catalysed by galactosylxylosylprotein 3-beta-galactosyltransferase: B3GALT6 (103779504).
4) (Gal)2 (Xyl)1 (Ser)1 <=> (Gal)2 (GlcA)1 (Xyl)1 (Ser)1. Reaction R05928. No gene is listed for this step.

Reaction sequence 82 (genes listed for only part of it)
1) L-Tryptophan <=> 5-Hydroxy-L-tryptophan. Tetrahydrobiopterin + L-Tryptophan + Oxygen <=> 5-Hydroxy-L-tryptophan + Dihydrobiopterin + H2O (R01814, EC 1.14.16.4). Catalysed by tryptophan 5-monooxygenase: TPH2 (103780427), TPH1 (103780565).
2) 5-Hydroxy-L-tryptophan <=> Serotonin. 5-Hydroxy-L-tryptophan <=> Serotonin + CO2 (R02701, EC 4.1.1.28). Catalysed by aromatic-L-amino-acid/L-tryptophan decarboxylase: DDC.
3) Serotonin <=> N-Acetylserotonin. Reaction R02911. No gene is listed for this step.
4) N-Acetylserotonin <=> Melatonin. S-Adenosyl-L-methionine + N-Acetylserotonin <=> S-Adenosyl-L-homocysteine + Melatonin (R03130, EC 2.1.1.4). Catalysed by acetylserotonin O-methyltransferase: ASMT (103780791).

Reaction sequence 83 (genes listed for only part of it)
1) Glycine + Lipoylprotein <=> [Protein]-S8-aminomethyldihydrolipoyllysine + CO2. Reaction R03425. No gene is listed for this step.
2) [Protein]-S8-aminomethyldihydrolipoyllysine + Tetrahydrofolate <=> Dihydrolipoylprotein + 5,10-Methylenetetrahydrofolate + Ammonia (R04125, EC 2.1.2.10). Catalysed by glycine cleavage system T protein (aminomethyltransferase): AMT (103773666).
3) Dihydrolipoylprotein <=> Lipoylprotein. Dihydrolipoylprotein + NAD+ <=> Lipoylprotein + NADH + H+ (R03815, EC 1.8.1.4). Catalysed by dihydrolipoyl dehydrogenase: DLD.
4) From the substrate of step 2: Glycine + Tetrahydrofolate <=> Ammonia + 5,10-Methylenetetrahydrofolate. Glycine + Tetrahydrofolate + NAD+ <=> 5,10-Methylenetetrahydrofolate + Ammonia + CO2 + NADH + H+ (R01221, EC 1.4.1.27). Catalysed by dihydrolipoyl dehydrogenase: DLD; glycine cleavage system T protein (aminomethyltransferase): AMT; glycine cleavage system H protein: GCSH (103780492).

Reaction sequence 84 (genes listed for only part of it)
1) Dermatan sulfate <=> (GalNAc)2 (GlcA)1 (LIdoA)1 (S)3. Reaction R07820. No gene is listed for this step.
2) (GalNAc)2 (GlcA)1 (LIdoA)1 (S)3 <=> (GalNAc)2 (GlcA)1 (LIdoA)1 (S)2. G13041 + H2O <=> G13042 + Sulfate (R07821, EC 3.1.6.13). Catalysed by iduronate 2-sulfatase: IDS (103781129).
3) (GalNAc)2 (GlcA)1 (LIdoA)1 (S)2 <=> (GalNAc)2 (GlcA)1 (S)2. G13042 + H2O <=> G12336 + L-Iduronic acid (R07822, EC 3.2.1.76). Catalysed by L-iduronidase: IDUA (103770325).
4) (GalNAc)2 (GlcA)1 (S)2 <=> (GalNAc)2 (GlcA)1 (S)1. Reaction R07823. No gene is listed for this step.
5) (GalNAc)2 (GlcA)1 (S)1 <=> DWA-2. G13043 + H2O <=> DWA-2 + N-Acetylgalactosamine (R07824, EC 3.2.1.35). Catalysed by hyaluronoglucosaminidase: SPAM1 (103768343), HYAL1 (103768822), 103778052, HYAL2 (103780262).

Reaction sequence 85 (genes listed for only part of it)
1) Acetyl-CoA <=> Malonyl-CoA. Reaction R00742. No gene is listed for this step.
2) Malonyl-CoA <=> Malonyl-[acyl-carrier protein]. Malonyl-CoA + Acyl-carrier protein <=> CoA + Malonyl-[acyl-carrier protein] (R01626, EC 2.3.1.39, 2.3.1.85). Catalysed by [acyl-carrier-protein] S-malonyltransferase: MCAT (103780039); fatty acid synthase, animal type: 103774070.
3) From the substrate of step 1: Acetyl-CoA <=> Acetyl-[acyl-carrier protein]. Acetyl-CoA + Acyl-carrier protein <=> CoA + Acetyl-[acyl-carrier protein] (R01624, EC 2.3.1.85). Catalysed by fatty acid synthase, animal type: 103774070.
4) Acetyl-[acyl-carrier protein] + Malonyl-[acyl-carrier protein] <=> Acetoacetyl-[acp]. Reaction R04355 (103774070, OXSM), as in step 1 of reaction sequence 1.

Reaction sequence 86 (genes listed for only part of it)
1) C22970 <=> C22971. C22970 + H2O <=> C22971 + Hexadecanoic acid (R13398, EC 3.-.-.-). Catalysed by GPI inositol-deacylase: PGAP1 (103782191).
2) C22971 <=> C22963. C22971 + H2O <=> C22963 + Ethanolamine phosphate (R13399, EC 3.1.-.-). Catalysed by ethanolamine phosphate phosphodiesterase: MPPE1 (103775863).
3) C22963 <=> C22964. Reaction R13394. No gene is listed for this step.
4) C22964 <=> C22965. C22964 + Stearoyl-CoA <=> C22965 + CoA (R13396, EC 2.3.1.-). Catalysed by post-GPI attachment to proteins factor 2: PGAP2 (103775105).

Reaction sequence 87 (genes listed for only part of it)
1) 3-Phospho-D-glycerate <=> 3-Phosphonooxypyruvate. Reaction R01513. No gene is listed for this step.
2) 3-Phosphonooxypyruvate <=> O-Phospho-L-serine. O-Phospho-L-serine + 2-Oxoglutarate <=> 3-Phosphonooxypyruvate + L-Glutamate (R04173, EC 2.6.1.52). Catalysed by phosphoserine aminotransferase: PSAT1 (103778992).
3) O-Phospho-L-serine <=> L-Serine. O-Phospho-L-serine + H2O <=> L-Serine + Orthophosphate (R00582, EC 3.1.3.3). Catalysed by phosphoserine phosphatase: PSPH (103780865).

Reaction sequence 88 (genes listed for only part of it)
1) (Gal)2 (GlcA)1 (Xyl)1 (Ser)1 <=> (Gal)2 (GlcA)1 (GlcNAc)1 (Xyl)1 (Ser)1. UDP-N-acetyl-D-glucosamine + G00157 <=> UDP + G00162 (R05930, EC 2.4.1.223). Catalysed by alpha-1,4-N-acetylglucosaminyltransferase EXTL2: EXTL2 (103774650); alpha-1,4-N-acetylglucosaminyltransferase EXTL3: EXTL3 (103779575).
2) (Gal)2 (GlcA)1 (GlcNAc)1 (Xyl)1 (Ser)1 <=> (Gal)2 (GlcA)2 (GlcNAc)1 (Xyl)1 (Ser)1. Reaction R05935. No gene is listed for this step.
3) (Gal)2 (GlcA)2 (GlcNAc)1 (Xyl)1 (Ser)1 <=> (Gal)2 (GlcA)2 (GlcNAc)2 (Xyl)1 (Ser)1. UDP-N-acetyl-D-glucosamine + G00163 <=> UDP + G00164 (R05936, EC 2.4.1.224). Catalysed by alpha-1,4-N-acetylglucosaminyltransferase EXTL3: EXTL3.

Reaction sequence 89 (genes listed for only part of it)
1) L-Arginine <=> Guanidinoacetate. L-Arginine + Glycine <=> L-Ornithine + Guanidinoacetate (R00565, EC 2.1.4.1). Catalysed by glycine amidinotransferase: GATM (103773642).
2) Guanidinoacetate <=> Creatine. Reaction R01883. No gene is listed for this step.
3) Creatine <=> Phosphocreatine. ATP + Creatine <=> ADP + Phosphocreatine (R01881, EC 2.7.3.2). Catalysed by creatine kinase: 103775643, 103781155.
4) Phosphocreatine <=> Creatinine. Phosphocreatine <=> Creatinine + Orthophosphate (R07420). Non-enzymatic.

Reaction sequence 90 (genes listed for only part of it)
1) Cholic acid <=> Choloyl-CoA. Reaction R02794. No gene is listed for this step.
2) Choloyl-CoA <=> Taurocholate. Choloyl-CoA + Taurine <=> CoA + Taurocholate (R03720, EC 2.3.1.65). Catalysed by bile acid-CoA:amino acid N-acyltransferase: BAAT.
3) From the product of step 1: Choloyl-CoA <=> Glycocholate. Choloyl-CoA + Glycine <=> CoA + Glycocholate (R03718, EC 2.3.1.65). Catalysed by bile acid-CoA:amino acid N-acyltransferase: BAAT.

Reaction sequence 91 (genes listed for only part of it)
1) Phosphatidate <=> CDP-diacylglycerol. CTP + Phosphatidate <=> Diphosphate + CDP-diacylglycerol (R01799, EC 2.7.7.41). Catalysed by phosphatidate cytidylyltransferase: 103771576, 103773888.
2) CDP-diacylglycerol <=> Phosphatidylserine. Reaction R01800. No gene is listed for this step.
3) Phosphatidylserine <=> Phosphatidylethanolamine. Phosphatidylserine <=> Phosphatidylethanolamine + CO2 (R02055, EC 4.1.1.65). Catalysed by phosphatidylserine decarboxylase: PISD (103779682).

Further reactions
Obtusifoliol <=> 4alpha-Methyl-5alpha-ergosta-8,14,24(28)-trien-3beta-ol. Obtusifoliol + 3 [Reduced NADPH---hemoprotein reductase] + 3 Oxygen <=> 4alpha-Methyl-5alpha-ergosta-8,14,24(28)-trien-3beta-ol + Formate + 3 [Oxidized NADPH---hemoprotein reductase] + 4 H2O (R05731, EC 1.14.14.154). Catalysed by sterol 14alpha-demethylase: 103773112.
Delta7-Avenasterol <=> 5-Dehydroavenasterol. Delta7-Avenasterol + 2 Ferrocytochrome b5 + Oxygen + 2 H+ <=> 5-Dehydroavenasterol + 2 Ferricytochrome b5 + 2 H2O (R07486, EC 1.14.19.20). Catalysed by Delta7-sterol 5-desaturase: SC5D.
5-Dehydroavenasterol <=> Isofucosterol (R07487, EC 1.3.1.21). Catalysed by 7-dehydrocholesterol reductase: DHCR7.
Isofucosterol <=> beta-Sitosterol. Isofucosterol + NADPH + H+ <=> beta-Sitosterol + NADP+ (R07488, EC 1.3.1.-). Catalysed by Delta24-sterol reductase: DHCR24.
Episterol <=> 5-Dehydroepisterol. Episterol + 2 Ferrocytochrome b5 + Oxygen + 2 H+ <=> 5-Dehydroepisterol + 2 Ferricytochrome b5 + 2 H2O (R07491, EC 1.14.19.20). Catalysed by Delta7-sterol 5-desaturase: SC5D.
5-Dehydroepisterol <=> 24-Methylenecholesterol (R07492, EC 1.3.1.21). Catalysed by 7-dehydrocholesterol reductase: DHCR7.
24-Methylenecholesterol <=> Campesterol. 24-Methylenecholesterol + NADPH + H+ <=> Campesterol + NADP+ (R07493, EC 1.3.1.-). Catalysed by Delta24-sterol reductase: DHCR24.
(3S)-Citramalyl-CoA <=> Acetyl-CoA + Pyruvate (R00237, EC 4.1.3.25). Catalysed by (S)-citramalyl-CoA lyase: CLYBL (103778349).
OPC8-CoA <=> trans-2-Enoyl-OPC8-CoA. OPC8-CoA + FAD <=> trans-2-Enoyl-OPC8-CoA + FADH2 (R07888, EC 1.3.3.6). Catalysed by acyl-CoA oxidase: ACOX3, ACOX1.
3-Oxo-OPC8-CoA <=> OPC6-CoA. OPC6-CoA + Acetyl-CoA <=> CoA + 3-Oxo-OPC8-CoA (R07891, EC 2.3.1.16). Catalysed by acetyl-CoA acyltransferase 1: ACAA1.
OPC6-CoA <=> trans-2-Enoyl-OPC6-CoA. OPC6-CoA + FAD <=> trans-2-Enoyl-OPC6-CoA + FADH2 (R07892, EC 1.3.3.6). Catalysed by acyl-CoA oxidase: ACOX3, ACOX1.
3-Oxo-OPC6-CoA <=> OPC4-CoA. OPC4-CoA + Acetyl-CoA <=> CoA + 3-Oxo-OPC6-CoA (R07895, EC 2.3.1.16). Catalysed by acetyl-CoA acyltransferase 1: ACAA1.
OPC4-CoA <=> trans-2-Enoyl-OPC4-CoA. OPC4-CoA + FAD <=> trans-2-Enoyl-OPC4-CoA + FADH2 (R07896, EC 1.3.3.6). Catalysed by acyl-CoA oxidase: ACOX3, ACOX1.
3-Oxo-OPC4-CoA <=> (+)-7-Isojasmonic acid CoA. (+)-7-Isojasmonic acid CoA + Acetyl-CoA <=> CoA + 3-Oxo-OPC4-CoA (R07899, EC 2.3.1.16). Catalysed by acetyl-CoA acyltransferase 1: ACAA1.
Citrate <=> Acetyl-CoA. ATP + Citrate + CoA <=> ADP + Orthophosphate + Acetyl-CoA + Oxaloacetate (R00352, EC 2.3.3.8). Catalysed by ATP citrate (pro-S)-lyase: ACLY (103769744).
(2S)-Ethylmalonyl-CoA <=> (2R)-Ethylmalonyl-CoA (R09979, EC 5.1.99.1). Catalysed by methylmalonyl-CoA/ethylmalonyl-CoA epimerase: MCEE.
2-Oxoglutarate <=> L-Glutamate. L-Glutamate + NADP+ + H2O <=> 2-Oxoglutarate + Ammonia + NADPH + H+ (R00248, EC 1.4.1.3). Catalysed by glutamate dehydrogenase (NAD(P)+): 103775539.
D-Erythrose 4-phosphate + Glycerone phosphate <=> Sedoheptulose 1,7-bisphosphate. Sedoheptulose 1,7-bisphosphate <=> Glycerone phosphate + D-Erythrose 4-phosphate (R01829, EC 4.1.2.13). Catalysed by fructose-bisphosphate aldolase, class I: 103771993, 103779002.
7,8-Dihydroneopterin 3'-triphosphate <=> 7,8-Dihydroneopterin. 7,8-Dihydroneopterin 3'-triphosphate + 3 H2O <=> 7,8-Dihydroneopterin + 3 Orthophosphate (R04620, EC 3.1.3.1). Catalysed by alkaline phosphatase: 103775668.
Dihydrofolate <=> Tetrahydrofolate. Tetrahydrofolate + NAD+ <=> Dihydrofolate + NADH + H+ (R00936, EC 1.5.1.3). Catalysed by dihydrofolate reductase: DHFR (103779330).
Dihydrofolate <=> Tetrahydrofolate. Tetrahydrofolate + NADP+ <=> Dihydrofolate + NADPH + H+ (R00939, EC 1.5.1.3). Catalysed by dihydrofolate reductase: DHFR.
3-Methyl-2-oxobutanoic acid <=> L-Valine. L-Valine + 2-Oxoglutarate <=> 3-Methyl-2-oxobutanoic acid + L-Glutamate (R01214, EC 2.6.1.42). Catalysed by branched-chain amino acid aminotransferase: 103771766.
(S)-3-Methyl-2-oxopentanoic acid <=> L-Isoleucine. L-Isoleucine + 2-Oxoglutarate <=> (S)-3-Methyl-2-oxopentanoic acid + L-Glutamate (R02199, EC 2.6.1.42). Catalysed by branched-chain amino acid aminotransferase: 103771766.
L-Serine <=> Hydroxypyruvate. L-Serine + Glyoxylate <=> Hydroxypyruvate + Glycine (R00588, EC 2.6.1.45). Catalysed by alanine-glyoxylate transaminase / serine-glyoxylate transaminase / serine-pyruvate transaminase: AGXT (103776174).
Hydroxypyruvate <=> D-Glycerate. D-Glycerate + NAD+ <=> Hydroxypyruvate + NADH + H+ (R01388, EC 1.1.1.81). Catalysed by glyoxylate/hydroxypyruvate reductase: GRHPR (103774459).
D-Glycerate <=> 2-Phospho-D-glycerate. D-Glycerate + ATP <=> 2-Phospho-D-glycerate + ADP (R08572, EC 2.7.1.165). Catalysed by glycerate 2-kinase: GLYCTK (103777023).
Glycolate + Oxygen <=> Glyoxylate + Hydrogen peroxide (R00475, EC 1.1.3.15). Catalysed by (S)-2-hydroxy-acid oxidase: HAO2 (103779545).
Glyoxylate + L-Glutamate <=> 2-Oxoglutarate + Glycine. Glycine + 2-Oxoglutarate <=> Glyoxylate + L-Glutamate (R00372, EC 2.6.1.44). Catalysed by alanine-glyoxylate transaminase / (R)-3-amino-2-methylpropionate-pyruvate transaminase: AGXT2 (103773778); alanine-glyoxylate transaminase / serine-glyoxylate transaminase / serine-pyruvate transaminase: AGXT.
Glyoxylate <=> Glycine. L-Alanine + Glyoxylate <=> Pyruvate + Glycine (R00369, EC 2.6.1.44). Catalysed by alanine-glyoxylate transaminase / (R)-3-amino-2-methylpropionate-pyruvate transaminase: AGXT2; alanine-glyoxylate transaminase / serine-glyoxylate transaminase / serine-pyruvate transaminase: AGXT.
Hydroxypyruvate <=> D-Glycerate. D-Glycerate + NADP+ <=> Hydroxypyruvate + NADPH + H+ (R01392, EC 1.1.1.79, 1.1.1.81). Catalysed by glyoxylate/hydroxypyruvate reductase: GRHPR.
Malonyl-[acp] methyl ester <=> 3-Ketoglutaryl-[acp] methyl ester. Malonyl-[acp] methyl ester + Malonyl-[acyl-carrier protein] <=> 3-Ketoglutaryl-[acp] methyl ester + CO2 + Acyl-carrier protein (R10115, EC 2.3.1.179). Catalysed by 3-oxoacyl-[acyl-carrier-protein] synthase II: OXSM.
Glutaryl-[acp] methyl ester <=> 3-Ketopimeloyl-[acp] methyl ester. Glutaryl-[acp] methyl ester + Malonyl-[acyl-carrier protein] <=> 3-Ketopimeloyl-[acp] methyl ester + CO2 + Acyl-carrier protein (R10119, EC 2.3.1.179). Catalysed by 3-oxoacyl-[acyl-carrier-protein] synthase II: OXSM.
alpha-D-Sedoheptulopyranose 7-phosphate <=> 2-epi-5-epi-Valiolone. alpha-D-Sedoheptulopyranose 7-phosphate <=> 2-epi-5-epi-Valiolone + Orthophosphate (R10937, EC 4.2.3.152). Catalysed by 2-epi-5-epi-valiolone synthase: 103776754.
Dodecanoyl-[acyl-carrier protein] <=> Dodecanoic acid. Dodecanoyl-[acyl-carrier protein] + H2O <=> Acyl-carrier protein + Dodecanoic acid (R04014, EC 3.1.2.21). Catalysed by medium-chain acyl-[acyl-carrier-protein] hydrolase: OLAH (103776212).
Uridine <=> alpha-D-Ribose 1-phosphate. Uridine + Orthophosphate <=> Uracil + alpha-D-Ribose 1-phosphate (R01876, EC 2.4.2.3). Catalysed by uridine phosphorylase: UPP1 (103770160).
Riboflavin <=> FMN. ATP + Riboflavin <=> ADP + FMN (R00549, EC 2.7.1.26). Catalysed by riboflavin kinase: RFK (103779447).
5-Methoxy-2-methyl-3-(all-trans-polyprenyl)benzene-1,4-diol <=> 3-Demethylubiquinol. 5-Methoxy-2-methyl-3-(all-trans-polyprenyl)benzene-1,4-diol + Reduced acceptor + Oxygen <=> 3-Demethylubiquinol + Acceptor + H2O (R12067, EC 1.14.99.60). Catalysed by 3-demethoxyubiquinol 3-hydroxylase: COQ7.
L-Cystathionine <=> L-Homocysteine. L-Cystathionine + H2O <=> L-Homocysteine + Ammonia + Pyruvate (R01286, EC 4.4.1.13). Catalysed by kynurenine---oxoglutarate transaminase / cysteine-S-conjugate beta-lyase / glutamine---phenylpyruvate transaminase: KYAT1 (103768296), KYAT3 (103781485).
L-Homocysteine <=> L-Methionine. 5-Methyltetrahydrofolate + L-Homocysteine <=> Tetrahydrofolate + L-Methionine (R00946, EC 2.1.1.13). Catalysed by 5-methyltetrahydrofolate--homocysteine methyltransferase: MTR (103774688).
(GlcA)2 (GlcN)1 (GlcNAc)1 (LIdoA)1 (S)4 <=> (GlcA)2 (GlcN)1 (GlcNAc)1 (LIdoA)1 (S)3. G13034 + H2O <=> G13035 + Sulfate (R07812, EC 3.1.6.13). Catalysed by iduronate 2-sulfatase: IDS.
(GlcA)2 (GlcN)1 (GlcNAc)1 (LIdoA)1 (S)3 <=> (GlcA)2 (GlcN)1 (GlcNAc)1 (S)3. G13035 + H2O <=> G13036 + L-Iduronic acid (R07813, EC 3.2.1.76). Catalysed by L-iduronidase: IDUA.
(GlcA)2 (GlcN)1 (GlcNAc)1 (S)2 <=> (GlcA)2 (GlcNAc)2 (S)2. Acetyl-CoA + G13037 <=> CoA + G13038 (R07815, EC 2.3.1.78). Catalysed by heparan-alpha-glucosaminide N-acetyltransferase: HGSNAT (103778195).
(GlcA)1 (GlcNAc)1 (S)1 <=> (GlcA)1 (GlcNAc)1. G09660 + H2O <=> G02632 + Sulfate (R07819, EC 3.1.6.14). Catalysed by N-acetylglucosamine-6-sulfatase: GNS.
5-Carboxy-2-pentenoyl-CoA <=> (3S)-3-Hydroxyadipyl-CoA. 5-Carboxy-2-pentenoyl-CoA + H2O <=> (3S)-3-Hydroxyadipyl-CoA (R06942, EC 4.2.1.17). Catalysed by enoyl-CoA hydratase: ECHS1; enoyl-CoA hydratase / 3-hydroxyacyl-CoA dehydrogenase / 3,2-trans-enoyl-CoA isomerase: EHHADH; enoyl-CoA hydratase / long-chain 3-hydroxyacyl-CoA dehydrogenase: HADHA.
(3S)-3-Hydroxyadipyl-CoA <=> 3-Oxoadipyl-CoA. (3S)-3-Hydroxyadipyl-CoA + NAD+ <=> 3-Oxoadipyl-CoA + NADH + H+ (R06941, EC 1.1.1.35). Catalysed by 3-hydroxyacyl-CoA dehydrogenase: HADH; enoyl-CoA hydratase / 3-hydroxyacyl-CoA dehydrogenase / 3,2-trans-enoyl-CoA isomerase: EHHADH.
Coproporphyrin III <=> Fe-coproporphyrin III. Fe-coproporphyrin III + 2 H+ <=> Coproporphyrin III + Fe2+ (R11329, EC 4.99.1.9). Catalysed by protoporphyrin/coproporphyrin ferrochelatase: FECH.
Oxaloacetate <=> L-Aspartate. L-Aspartate + 2-Oxoglutarate <=> Oxaloacetate + L-Glutamate (R00355, EC 2.6.1.1). Catalysed by aspartate aminotransferase, cytoplasmic: GOT1; aspartate aminotransferase, mitochondrial: GOT2.
Pyruvate <=> L-Alanine. L-Alanine + 2-Oxoglutarate <=> Pyruvate + L-Glutamate (R00258, EC 2.6.1.2). Catalysed by alanine transaminase: 103770756.
Glycine <=> 5-Aminolevulinate. Succinyl-CoA + Glycine <=> 5-Aminolevulinate + CoA + CO2 (R00830, EC 2.3.1.37). Catalysed by 5-aminolevulinate synthase: ALAS1 (103776984).
(R)-4'-Phosphopantothenoyl-L-cysteine <=> Pantetheine 4'-phosphate. (R)-4'-Phosphopantothenoyl-L-cysteine <=> Pantetheine 4'-phosphate + CO2 (R03269, EC 4.1.1.36). Catalysed by phosphopantothenoylcysteine decarboxylase: PPCDC (103780401).
7,8-Dihydroneopterin 3'-triphosphate <=> 6-Carboxy-5,6,7,8-tetrahydropterin. 7,8-Dihydroneopterin 3'-triphosphate + H2O <=> 6-Carboxy-5,6,7,8-tetrahydropterin + Acetaldehyde + Triphosphate (R09959, EC 4.1.2.50). Catalysed by 6-pyruvoyltetrahydropterin/6-carboxytetrahydropterin synthase: PTS (103770400).
Acetate <=> Acetyl-CoA. ATP + Acetate + CoA <=> AMP + Diphosphate + Acetyl-CoA (R00235, EC 6.2.1.1). Catalysed by acetyl-CoA synthetase: 103768564, 103778132.
2-Oxo-3-hydroxy-4-phosphobutanoate <=> O-Phospho-4-hydroxy-L-threonine. O-Phospho-4-hydroxy-L-threonine + 2-Oxoglutarate <=> 2-Oxo-3-hydroxy-4-phosphobutanoate + L-Glutamate (R05085, EC 2.6.1.52). Catalysed by phosphoserine aminotransferase: PSAT1.
Thiamin monophosphate <=> Thiamine. Thiamin monophosphate + H2O <=> Thiamine + Orthophosphate (R02135, EC 3.1.3.1, 3.1.3.2). Catalysed by alkaline phosphatase: 103775668; low molecular weight phosphotyrosine protein phosphatase: ACP1 (103781118).
Thiamine <=> Thiamin diphosphate. ATP + Thiamine <=> AMP + Thiamin diphosphate (R00619, EC 2.7.6.2). Catalysed by thiamine pyrophosphokinase: TPK1 (103768128).
L-Tryptophan <=> Tryptamine. L-Tryptophan <=> Tryptamine + CO2 (R00685, EC 4.1.1.105, 4.1.1.28). Catalysed by aromatic-L-amino-acid/L-tryptophan decarboxylase: DDC.
2-trans,6-trans-Farnesal <=> Farnesoic acid. 2-trans,6-trans-Farnesal + NAD+ + H2O <=> Farnesoic acid + NADH + H+ (R08146, EC 1.2.1.3). Catalysed by aldehyde dehydrogenase (NAD+): ALDH2.
Pregnenolone <=> Progesterone. Pregnenolone + NAD+ <=> Progesterone + NADH + H+ (R02216, EC 1.1.1.145, 5.3.3.1). Catalysed by 3beta-hydroxy-Delta5-steroid dehydrogenase / steroid Delta-isomerase: 103779544.
(S)-Dihydroorotate <=> Orotate. (S)-Dihydroorotate + Quinone <=> Orotate + Hydroquinone (R01868, EC 1.3.5.2). Catalysed by dihydroorotate dehydrogenase: DHODH (103778550).
Orotate + 5-Phospho-alpha-D-ribose 1-diphosphate <=> Orotidine 5'-phosphate. Orotidine 5'-phosphate + Diphosphate <=> Orotate + 5-Phospho-alpha-D-ribose 1-diphosphate (R01870, EC 2.4.2.10). Catalysed by uridine monophosphate synthetase: UMPS (103774733).
Orotidine 5'-phosphate <=> UMP. Orotidine 5'-phosphate <=> UMP + CO2 (R00965, EC 4.1.1.23). Catalysed by uridine monophosphate synthetase: UMPS.
Urate <=> 5-Hydroxyisourate. Urate + Oxygen + H2O <=> 5-Hydroxyisourate + Hydrogen peroxide (R02106, EC 1.7.3.3). Catalysed by urate oxidase: 103774213.
L-Cystathionine <=> L-Cysteine. L-Cystathionine + H2O <=> L-Cysteine + Ammonia + 2-Oxobutanoate (R01001, EC 4.4.1.1). Catalysed by cystathionine gamma-lyase: CTH (103775223).
7,8-Dihydroneopterin 3'-triphosphate <=> 6-Pyruvoyltetrahydropterin. 7,8-Dihydroneopterin 3'-triphosphate <=> 6-Pyruvoyltetrahydropterin + Triphosphate (R04286, EC 4.2.3.12). Catalysed by 6-pyruvoyltetrahydropterin/6-carboxytetrahydropterin synthase: PTS.
6-Pyruvoyltetrahydropterin <=> Tetrahydrobiopterin. Tetrahydrobiopterin + 2 NADP+ <=> 6-Pyruvoyltetrahydropterin + 2 NADPH + 2 H+ (R08208, EC 1.1.1.153). Catalysed by sepiapterin reductase: SPR (103773924).
L-Tyrosine <=> Tyramine. L-Tyrosine <=> Tyramine + CO2 (R00736, EC 4.1.1.28). Catalysed by aromatic-L-amino-acid/L-tryptophan decarboxylase: DDC.
Ammonia <=> L-Glutamine. ATP + L-Glutamate + Ammonia <=> ADP + Orthophosphate + L-Glutamine (R00253, EC 6.3.1.2). Catalysed by glutamine synthetase: GLUL (103779292), 103781443.
(2R)-3-Sulfolactate <=> 3-Sulfopyruvate. (2R)-3-Sulfolactate + NAD+ <=> 3-Sulfopyruvate + NADH + H+ (R07136, EC 1.1.1.37). Catalysed by malate dehydrogenase: MDH1; malate dehydrogenase: MDH2.
N-Acetylornithine <=> L-Ornithine. N-Acetylornithine + H2O <=> Acetate + L-Ornithine (R00669, EC 3.5.1.14). Catalysed by aminoacylase: ACY1 (103779811).
L-Aspartate <=> beta-Alanine. L-Aspartate <=> beta-Alanine + CO2 (R00489, EC 4.1.1.15). Catalysed by glutamate decarboxylase: 103775479, GAD1.
Pantothenate <=> D-4'-Phosphopantothenate. ATP + Pantothenate <=> ADP + D-4'-Phosphopantothenate (R03018, EC 2.7.1.33). Catalysed by type II pantothenate kinase: PANK3 (103771071), PANK1 (103776722), PANK2 (103781862).
(GlcNAc)2 (Man)9 (Asn)1 <=> (GlcNAc)2 (Man)8 (Asn)1. H2O + G00011 <=> D-Mannose + G10694 (R06722, EC 3.2.1.209). Catalysed by endoplasmic reticulum Man9GlcNAc2 1,2-alpha-mannosidase: 103770701.
(GlcNAc)2 (Man)8 (Asn)1 <=> (GlcNAc)2 (Man)5 (Asn)1. G10694 + 3 H2O <=> G00012 + 3 D-Mannose (R12479, EC 3.2.1.113). Catalysed by mannosyl-oligosaccharide alpha-1,2-mannosidase: MAN1C1 (103771100), MAN1A2 (103771808).
Acetoacetate <=> (R)-3-Hydroxybutanoate. (R)-3-Hydroxybutanoate + NAD+ <=> Acetoacetate + NADH + H+ (R01361, EC 1.1.1.30). Catalysed by 3-hydroxybutyrate dehydrogenase: BDH1 (103777413).
Sarcosine <=> Glycine. Sarcosine + H2O + Oxygen <=> Glycine + Formaldehyde + Hydrogen peroxide (R00610, EC 1.5.3.1). Catalysed by sarcosine oxidase / L-pipecolate oxidase: PIPOX (103776473).
Spermine <=> 3-Aminopropanal. Spermine + Oxygen + H2O <=> Spermidine + 3-Aminopropanal + Hydrogen peroxide (R09076, EC 1.5.3.16). Catalysed by spermine oxidase: SMOX (103775148).
3-Aminopropanal <=> beta-Alanine. 3-Aminopropanal + NAD+ + H2O <=> beta-Alanine + NADH + H+ (R00904, EC 1.2.1.3). Catalysed by aldehyde dehydrogenase (NAD+): ALDH2; aldehyde dehydrogenase family 9 member A1: ALDH9A1; aldehyde dehydrogenase family 7 member A1: ALDH7A1.
dTDP-glucose <=> dTDP-4-oxo-6-deoxy-D-glucose. dTDP-glucose <=> dTDP-4-oxo-6-deoxy-D-glucose + H2O (R06513, EC 4.2.1.46). Catalysed by dTDP-glucose 4,6-dehydratase: TGDS (103775022).
N-Acetyl-alpha-D-galactosamine 1-phosphate <=> UDP-N-acetyl-D-galactosamine. UTP + N-Acetyl-alpha-D-galactosamine 1-phosphate <=> Diphosphate + UDP-N-acetyl-D-galactosamine (R10183, EC 2.7.7.83). Catalysed by UDP-N-acetylglucosamine/UDP-N-acetylgalactosamine diphosphorylase: UAP1, UAP1L1.
L-Arginine <=> Agmatine. L-Arginine <=> Agmatine + CO2 (R00566, EC 4.1.1.19). Catalysed by arginine decarboxylase: 103767972.
(S)-Malate <=> Pyruvate + CO2. (S)-Malate + NADP+ <=> Pyruvate + CO2 + NADPH + H+ (R00216, EC 1.1.1.40). Catalysed by malate dehydrogenase (oxaloacetate-decarboxylating)(NADP+): ME3 (103772960), 103778097.
Sulfate <=> Adenylyl sulfate. ATP + Sulfate <=> Diphosphate + Adenylyl sulfate (R00529, EC 2.7.7.4). Catalysed by 3'-phosphoadenosine 5'-phosphosulfate synthase: 103770999, 103773722.
Adenylyl sulfate <=> 3'-Phosphoadenylyl sulfate. ATP + Adenylyl sulfate <=> ADP + 3'-Phosphoadenylyl sulfate (R00509, EC 2.7.1.25). Catalysed by 3'-phosphoadenosine 5'-phosphosulfate synthase: 103770999, 103773722.
D-Galactose <=> alpha-D-Galactose (R10619, EC 5.1.3.3). Catalysed by aldose 1-epimerase: GALM (103779793).
Octanoyl-[acp] <=> [Lipoyl-carrier protein E2]-N6-octanoyl-L-lysine. Octanoyl-[acp] + Lipoyl-carrier protein E2 <=> [Lipoyl-carrier protein E2]-N6-octanoyl-L-lysine + Acyl-carrier protein (R12427, EC 2.3.1.181). Catalysed by lipoyltransferase 1: LIPT1 (103779173).
2,5-Dioxopentanoate <=> 2-Oxoglutarate. 2,5-Dioxopentanoate + NADP+ + H2O <=> 2-Oxoglutarate + NADPH + H+ (R00264, EC 1.2.1.3). Catalysed by aldehyde dehydrogenase (NAD+): ALDH2.
Phenylpyruvate <=> L-Phenylalanine. L-Phenylalanine + 2-Oxoglutarate <=> Phenylpyruvate + L-Glutamate (R00694, EC 2.6.1.1, 2.6.1.5). Catalysed by tyrosine aminotransferase: TAT; aspartate aminotransferase, cytoplasmic: GOT1; aspartate aminotransferase, mitochondrial: GOT2.
Vitamin D3 <=> Calcidiol. Calcidiol + [Oxidized NADPH---hemoprotein reductase] + H2O <=> Vitamin D3 + [Reduced NADPH---hemoprotein reductase] + Oxygen (R03611, EC 1.14.14.24). Catalysed by vitamin D 25-hydroxylase: 103781454.
Dihydrolipoylprotein <=> Enzyme N6-(dihydrolipoyl)lysine. Dihydrolipoylprotein + Lipoyl-carrier protein E2 <=> Glycine cleavage system H + Enzyme N6-(dihydrolipoyl)lysine (R12432, EC 2.3.1.204). Catalysed by lipoyltransferase 1: LIPT1.
L-Glutamate 5-semialdehyde <=> L-Glutamate. L-Glutamate 5-semialdehyde + NADP+ + H2O <=> L-Glutamate + NADPH + H+ (R13148, EC 1.2.1.88). Catalysed by 1-pyrroline-5-carboxylate dehydrogenase: ALDH4A1 (103774508).
D-Mannose 6-phosphate <=> 3-Deoxy-D-glycero-D-galacto-non-2-ulopyranosonate 9-phosphate. Phosphoenolpyruvate + D-Mannose 6-phosphate + H2O <=> 3-Deoxy-D-glycero-D-galacto-non-2-ulopyranosonate 9-phosphate + Orthophosphate (R11439, EC 2.5.1.132). Catalysed by sialic acid synthase: NANS.
3-Deoxy-D-glycero-D-galacto-non-2-ulopyranosonate <=> CMP-3-deoxy-D-glycero-D-galacto-non-2-ulopyranosonate. CTP + 3-Deoxy-D-glycero-D-galacto-non-2-ulopyranosonate <=> Diphosphate + CMP-3-deoxy-D-glycero-D-galacto-non-2-ulopyranosonate (R11441, EC 2.7.7.92). Catalysed by N-acylneuraminate/3-deoxy-D-glycero-D-galacto-nononate cytidylyltransferase: CMAS.
Sphingosine 1-phosphate <=> Ethanolamine phosphate. Sphingosine 1-phosphate <=> Ethanolamine phosphate + Hexadecenal (R06516, EC 4.1.2.27). Catalysed by sphinganine-1-phosphate aldolase: SGPL1 (103775548).
Lc3Cer <=> Paragloboside. UDP-D-galactose + Lc3Cer <=> UDP + Paragloboside (R05977, EC 2.4.1.275, 2.4.1.-). Catalysed by beta-1,4-galactosyltransferase 2: B4GALT2; beta-1,4-galactosyltransferase 3: B4GALT3; beta-1,4-galactosyltransferase 4: 103777280.
GDP-4-dehydro-6-deoxy-D-mannose <=> GDP-L-fucose. GDP-L-fucose + NADP+ <=> GDP-4-dehydro-6-deoxy-D-mannose + NADPH + H+ (R05692, EC 1.1.1.271). Catalysed by GDP-L-fucose synthase: GFUS (103775166).
L-Fucose 1-phosphate <=> GDP-L-fucose. GTP + L-Fucose 1-phosphate <=> Diphosphate + GDP-L-fucose (R01951, EC 2.7.7.30). Catalysed by fucose-1-phosphate guanylyltransferase: FPGT (103775860).
Hexadecanoic acid <=> Palmitoyl-CoA. ATP + Hexadecanoic acid + CoA <=> AMP + Palmitoyl-CoA + Diphosphate (R01280, EC 6.2.1.3). Catalysed by long-chain-fatty-acid---CoA ligase: ACSL1 (103768142), ACSL6 (103771176), ACSL3 (103773399), ACSL5 (103774142), ACSL4 (103780173); long-chain-fatty-acid---CoA ligase: 103774042, ACSBG1 (103781420).
Ubiquinone + NADH + H+ => Ubiquinol + NAD+. Ubiquinone + NADH + H+ + 4 H+ <=> Ubiquinol + NAD+ + 4 H+ (R11945, EC 7.1.1.2). Catalysed by NADH dehydrogenase (ubiquinone) Fe-S protein 1: NDUFS1 (103777516); NADH dehydrogenase (ubiquinone) flavoprotein 2: NDUFV2 (103772263).
Ubiquinone + Succinate <=> Ubiquinol + Fumarate (R13223, EC 1.3.5.1). Catalysed by succinate dehydrogenase (ubiquinone) flavoprotein subunit: SDHA; succinate dehydrogenase (ubiquinone) iron-sulfur subunit: SDHB.
D-Ribose 5-phosphate <=> 5-Phospho-alpha-D-ribose 1-diphosphate. ATP + D-Ribose 5-phosphate <=> AMP + 5-Phospho-alpha-D-ribose 1-diphosphate (R01049, EC 2.7.6.1). Catalysed by ribose-phosphate pyrophosphokinase: 103768134, 103782368.
(Glc)3 (GlcNAc)2 (Man)9 (PP-Dol)1 + Protein asparagine <=> Dolichyl diphosphate + (Glc)3 (GlcNAc)2 (Man)9 (Asn)1. Protein asparagine + G00008 <=> Dolichyl diphosphate + G00009 (R05976, EC 2.4.99.18). Catalysed by dolichyl-diphosphooligosaccharide---protein glycosyltransferase: STT3A (103771275), STT3B (103773123); dolichyl-diphosphooligosaccharide---protein glycosyltransferase subunit 1 (ribophorin I): RPN1 (103775926); dolichyl-diphosphooligosaccharide---protein glycosyltransferase subunit 2 (ribophorin II): RPN2 (103774091).
ADP + Orthophosphate <=> ATP + H2O. ATP + H2O <=> ADP + Orthophosphate (R00086, EC 3.6.1.15, 3.6.1.5, 3.6.1.-). Catalysed by adenosinetriphosphatase: ENTPD2 (103773317); apyrase: ENTPD1 (103768780), ENTPD8 (103771610), 103773956, 103778883; nucleoside-triphosphatase: NTPCR (103772600).
Malonyl-[acyl-carrier protein] + Hexadecanoyl-[acp] <=> 3-Oxostearoyl-[acp]. Hexadecanoyl-[acp] + Malonyl-[acyl-carrier protein] <=> 3-Oxostearoyl-[acp] + Acyl-carrier protein + CO2 (R07762, EC 2.3.1.179, 2.3.1.199). Catalysed by 3-oxoacyl-[acyl-carrier-protein] synthase II: OXSM; elongation of very long chain fatty acids protein 6: ELOVL6 (103772712).
Octanoyl-[acp] <=> Octanoic acid. Octanoyl-[acp] + H2O <=> Acyl-carrier protein + Octanoic acid (R08157, EC 3.1.2.21). Catalysed by medium-chain acyl-[acyl-carrier-protein] hydrolase: OLAH.
Decanoyl-[acp] <=> Decanoic acid. Decanoyl-[acp] + H2O <=> Acyl-carrier protein + Decanoic acid (R08158, EC 3.1.2.21). Catalysed by medium-chain acyl-[acyl-carrier-protein] hydrolase: OLAH.
Tetradecanoyl-[acp] <=> Tetradecanoic acid. Tetradecanoyl-[acp] + H2O <=> Acyl-carrier protein + Tetradecanoic acid (R08159, EC 3.1.2.14). Catalysed by fatty acid synthase, animal type: 103774070.
Hexadecanoyl-[acp] <=> Hexadecanoic acid. Hexadecanoyl-[acp] + H2O <=> Acyl-carrier protein + Hexadecanoic acid (R01706, EC 2.3.1.85). Catalysed by fatty acid synthase, animal type: 103774070.
Hexadecanoic acid <=> Palmitoyl-CoA. Palmitoyl-CoA + H2O <=> CoA + Hexadecanoic acid (R01274, EC 3.1.2.2, 3.1.2.22). Catalysed by acyl-coenzyme A thioesterase 1/2/4: 103771716, 103776972, 103778337, 103779417; palmitoyl-protein thioesterase: PPT1 (103773962); acyl-coenzyme A thioesterase 7: ACOT7 (103775747).
Links Retinyl palmitate and Hexadecanoic acid + Retinol. Retinyl palmitate + H2O <=> Retinol + Hexadecanoic acid (R02368, EC 3.1.1.-). Catalysed by patatin-like phospholipase domain-containing protein 4: PNPLA4 (103774412).
Retinol <=> Retinal. Retinol + NAD+ <=> Retinal + NADH + H+ (R02124, EC 1.1.1.1, 1.1.1.105). Catalysed by S-(hydroxymethyl)glutathione dehydrogenase / alcohol dehydrogenase: ADH5 (103777420); retinol dehydrogenase 16: 103775307; alcohol dehydrogenase 1/7: 103774682; all-trans-retinol dehydrogenase (NAD+): SDR16C5 (103774731); dehydrogenase/reductase SDR family member 7C: DHRS7C (103779964).
Retinal <=> beta-Carotene. beta-Carotene + Oxygen <=> 2 Retinal (R00032, EC 1.13.11.63). Catalysed by beta-carotene 15,15'-dioxygenase: BCO1 (103772739).
Retinal <=> Retinoate. Retinal + NAD+ + H2O <=> Retinoate + NADH + H+ (R02123, EC 1.2.1.36). Catalysed by retinal dehydrogenase: 103768686, ALDH1A3 (103772590), 103779898.

The pathway described above: Metabolic pathways - Merops nubicus (carmine bee-eater)
KEGG pathway mnb01100
